Lactobacillus paracasei strain 525_LPAR (Tjmoutinho/Lactobacillus): Arginine and proline metabolism
Organism: Lacticaseibacillus paracasei
12 reactions and 9 genes.
The model file names no subsystems; reactions are grouped by the subsystem or pathway that their identifiers have in BiGG, VMH, KEGG or MetaCyc, so a group may be only a fragment of its pathway.

reaction | equation | compartment | EC | gene rule | PMID
ATP:L-glutamate 5-phosphotransferase | ATP + L-Glutamate <=> ADP + L-Glutamyl 5-phosphate | cytosol | 2.7.2.11 | 1597_._26_._peg_._2699 | -
L-glutamate-5-semialdehyde:NADP+ 5-oxidoreductase (phosphorylating) | NADPH + H+ + L-Glutamyl 5-phosphate => NADP + Phosphate + L-Glutamate5-semialdehyde | cytosol | 1.2.1.41 | 1597_._26_._peg_._2700 | -
L-glutamate 5-semialdehyde dehydratase (spontaneous) | L-Glutamate5-semialdehyde => H2O + H+ + 1-Pyrroline-5-carboxylate | cytosol | - | - | -
L-Proline:NADP+ 5-oxidoreductase | NADP + L-Proline <=> NADPH + 2 H+ + 1-Pyrroline-5-carboxylate | cytosol | 1.5.1.2 | 1597_._26_._peg_._1100 | -
L-Proline:NAD+ 5-oxidoreductase | NAD + L-Proline <=> NADH + 2 H+ + 1-Pyrroline-5-carboxylate | cytosol | 1.5.1.2 | 1597_._26_._peg_._1100 | -
L-Ornithine:2-oxo-acid aminotransferase | L-Glutamate + L-Glutamate5-semialdehyde => 2-Oxoglutarate + Ornithine | cytosol | 2.6.1.13 | - | -
L-ornithine carboxy-lyase (putrescine-forming) | Ornithine + H+ => CO2 + Putrescine | cytosol | 4.1.1.17 | 1597_._26_._peg_._2836 or 1597_._26_._peg_._2195 | -
L-ornithine ammonia-lyase (cyclizing; L-proline-forming) | Ornithine => NH3 + L-Proline | cytosol | 4.3.1.12 | 1597_._26_._peg_._2565 | -
L-Arginine:4-aminobutanoate amidinotransferase | L-Arginine + GABA <=> Ornithine + 4-Guanidinobutanoate | cytosol | 2.1.4.1 | 1597_._26_._peg_._1609 | -
gamma-glutamyl-gamma aminobutyric acid dehydrogenase | H2O + NADP + gamma-glutamyl-gamma-butyraldehyde => NADPH + 2 H+ + gamma-Glutamyl-GABA | cytosol | 1.2.1.- | 1597_._26_._peg_._2198 | -
4-aminobutanal:NAD+ 1-oxidoreductase | H2O + NAD + 4-Aminobutanal => NADH + 2 H+ + GABA | cytosol | 1.2.1.-, 1.2.1.19, 1.2.1.3 | 1597_._26_._peg_._2198 or 1597_._26_._peg_._986 | -
rxn05126 | H2O + NAD + gamma-glutamyl-gamma-butyraldehyde => NADH + 2 H+ + gamma-Glutamyl-GABA | cytosol | 1.2.1.- | 1597_._26_._peg_._2198 | -

Genes: 1597_._26_._peg_._2699, 1597_._26_._peg_._2836, 1597_._26_._peg_._2195, 1597_._26_._peg_._2198, 1597_._26_._peg_._2565, 1597_._26_._peg_._1100, 1597_._26_._peg_._1609, 1597_._26_._peg_._986, 1597_._26_._peg_._2700